Gut microbiome atlas model msp_0010: Reactions with no subsystem (part 1 of 3)
Organism: Bacteroides fragilis 1 (metagenomic species pangenome msp_0010)
592 reactions.

1. Ferrocytochrome-c:hydrogen-peroxide oxidoreductase, EC 1.11.1.5
   H2O2 + 2 H+ + 2 Cytochrome c2+ → 2 H2O + 2 Cytochrome c3+  (cytosol)

2. Raffinose:raffinose alpha-D-galactosyltransferase, EC 2.4.1.166
   2 Melitose ⇌ Sucrose + 1F-alpha-D-Galactosylraffinose  (cytosol)

3. NADH:hydrogen-peroxide oxidoreductase, EC 1.11.1.1
   NADH + H2O2 + H+ → 2 H2O + NAD  (cytosol)

4. CoA:NAD+ oxidoreductase, EC 1.8.1.14
   NADH + H+ + CoA-disulfide → NAD + 2 CoA  (cytosol)

5. Triphosphate phosphohydrolase, EC 3.6.1.25, 3.6.1.1
   Phosphate + PPi → H2O + Triphosphate  (cytosol)

6. ATP:polyphosphate phosphotransferase, EC 2.7.4.1
   ADP + H+ + Triphosphate → ATP + PPi  (cytosol)

7. adenylate kinase (Inorganic triphosphate), EC 2.7.4.3
   AMP + H+ + Triphosphate ⇌ ADP + PPi  (cytosol)

8. (S)-Lactate adenylohydrolase, EC 3.6.1.29
   H2O + P1,P2-Bis(5'-adenosyl) triphosphate ⇌ ADP + AMP  (cytosol)

9. S-Adenosyl-L-homocysteine aminohydrolase, EC 3.5.4.28
   NH3 + S-Inosyl-L-homocysteine → H2O + S-Adenosyl-homocysteine + H+  (cytosol)

10. S-adenosyl-L-methionine:cobalt-factor-II C20-methyltransferase, EC 2.1.1.151
   S-Adenosyl-L-methionine + Cobalt-precorrin 2 ⇌ S-Adenosyl-homocysteine + H+ + Cobalt-precorrin 3  (cytosol)

11. uroporphyrinogen methyltransferase, EC 2.1.1.107
   2 S-Adenosyl-L-methionine + UroporphyrinogenIII ⇌ 2 S-Adenosyl-homocysteine + 4 H+ + Sirohydrochlorin  (cytosol)

12. sirohydrochlorin ferrochelatase
   Fe2+ + Sirohydrochlorin ⇌ 2 H+ + Siroheme  (cytosol)

13. Biomass_Bacteria
   54.613 H2O + 59.98 ATP + 0.001787 NAD + 4.5e-05 NADH + 0.000335 NADPH + 0.000112 NADP + 0.000168 CoA + 0.01128 NH3 + 0.000223 FAD + 0.000223 Pyridoxal phosphate + 0.000223 S-Adenosyl-L-methionine + 0.000279 Acetyl-CoA + 0.2557 L-Glutamate + 0.000223 Heme + 0.003008 Mn2+ + 0.5953 Glycine + 0.003008 Zn2+ + 0.4991 L-Alanine + 0.2091 GTP + 0.3334 L-Lysine + 0.2342 L-Aspartate + 0.000223 GSH + 0.00376 Sulfate + 0.2874 L-Arginine + 0.1298 CTP + 0.2557 L-Glutamine + 0.2097 L-Serine + 0.000223 TPP + 0.003008 Cu2+ + 0.1493 L-Methionine + 0.1401 UTP + 0.004512 Ca2+ + 0.05523 L-Tryptophan + 0.18 L-Phenylalanine + 0.134 L-Tyrosine + 3.1e-05 Malonyl-CoA + 9.8e-05 Succinyl-CoA + 0.08899 L-Cysteine + 0.000223 Tetrahydrofolate + 0.004512 Cl- + 0.4378 L-Leucine + 0.02481 dATP + 0.03327 Putrescine + 0.0921 L-Histidine + 0.000223 5-10-Methylenetetrahydrofolate + 0.2148 L-Proline + 0.2342 L-Asparagine + 0.003008 Co2+ + 0.4119 L-Valine + 0.2465 L-Threonine + 0.000223 10-Formyltetrahydrofolate + 0.000223 Chorismate + 0.000223 Riboflavin + 0.02561 dGTP + 0.007519 Mg + 0.006744 Spermidine + 0.2823 L-Isoleucine + 0.000223 5-Methyltetrahydrofolate + 0.02561 dCTP + 0.02481 TTP + 0.000223 Siroheme + 5.5e-05 Bactoprenyl diphosphate + 0.006767 Fe2+ + 0.006767 fe3 + 0.001345 two linked disacharide tripeptide murein units (uncrosslinked, middle of chain) + 0.000605 two disacharide linked murein units, tripeptide crosslinked tetrapeptide (A2pm->D-ala) (middle of chain) + 0.005381 two linked disacharide tetrapeptide murein units (uncrosslinked, middle of chain) + 0.005448 two disacharide linked murein units, tetrapeptide corsslinked tetrapeptide (A2pm->D-ala) (middle of chain) + 0.000673 three disacharide linked murein units (tetrapeptide crosslinked tetrapeptide (A2pm->D-ala) & tetrapeptide corsslinked tetrapeptide (A2pm->D-ala)) (middle of chain) → 59.81 ADP + 58.8062 Phosphate + 0.7498 PPi + 59.81 H+ + Biomass  (cytosol)

14. Acetamide amidohydrolase, EC 3.5.1.4
   H2O + Acetamide → NH3 + Acetate  (cytosol)

15. O-Acetylhomoserine succinate-lyase (adding cysteine), EC 2.5.1.48
   Selenocysteine + O-Acetylhomoserine ⇌ Acetate + H+ + Selenocystathionine  (cytosol)

16. Selenocystathionine Lysteine-lyase (deaminating), EC 4.4.1.1
   H2O + Selenocystathionine ⇌ NH3 + 2-Oxobutyrate + Selenocysteine  (cytosol)

17. (S)-2-Aceto-2-hydroxybutanoate pyruvate-lyase (carboxylating), EC 2.2.1.6
   2-Oxobutyrate + 2-Hydroxyethyl-ThPP → TPP + 2-Aceto-2-hydroxybutanoate  (cytosol)

18. 2-Acetolactate pyruvate-lyase (carboxylating), EC 2.2.1.6
   TPP + ALCTT ⇌ Pyruvate + 2-Hydroxyethyl-ThPP  (cytosol)

19. Cystathionine L-homocysteine-lyase (deaminating), EC 4.4.1.8
   H2O + Cystathionine ⇌ NH3 + Pyruvate + Homocysteine  (cytosol)

20. rxn05938, EC 1.2.7.1
   CoA + Pyruvate + Oxidizedferredoxin → CO2 + Acetyl-CoA + H+ + Reducedferredoxin  (cytosol)

21. Acetyl-CoA:maltose O-acetyltransferase, EC 2.3.1.79
   Acetyl-CoA + Maltose → CoA + Acetyl-maltose  (cytosol)

22. Acetyl-CoA:kanamycin-B N6'-acetyltransferase, EC 2.3.1.82
   Acetyl-CoA + Bekanamycin → CoA + H+ + N6'-Acetylkanamycin-B  (cytosol)

23. dTDP-4-acetamido-4,6-dideoxy-D-glucose:2-oxoglutarate, EC 2.6.1.33
   CoA + 2-Oxoglutarate + H+ + dTDP-4-acetamido-4,6-dideoxy-D-glucose ⇌ Acetyl-CoA + L-Glutamate + dTDP-4-oxo-6-deoxy-D-glucose  (cytosol)

24. Acetyl-CoA:chloramphenicol O3-acetyltransferase, EC 2.3.1.28
   Acetyl-CoA + Chloramphenicol → CoA + Chloramphenicol 3-acetate  (cytosol)

25. Acyl-CoA:beta-D-galactoside 6-acetyltransferase, EC 2.3.1.18
   Acetyl-CoA + beta-D-Galactoside → CoA + 6-Acetyl-beta-D-galactoside  (cytosol)

26. Acetyl-CoA:2-deoxystreptamine-antibiotic N3'-acetyltransferase, EC 2.3.1.81
   Acetyl-CoA + 2-Deoxystreptamine antibiotic → CoA + N3'-Acetyl-2-deoxystreptamine antibiotic  (cytosol)

27. Acetyl-CoA:heparan-alpha-D-glucosaminide N-acetyltransferase, EC 2.3.1.78
   Acetyl-CoA + Heparan sulfate alpha-D-glucosaminide ⇌ CoA + Heparan sulfate N-acetyl-alpha-D-glucosaminide  (cytosol)

28. D-glucose O-acetyltransferase, EC 2.3.1.79
   Acetyl-CoA + D-Glucose → CoA + 6-Acetyl-D-glucose  (cytosol)

29. Spermidine acetyltransferase (N8), EC 2.3.1.57
   Acetyl-CoA + Spermidine → CoA + H+ + N8-Acetylspermidine  (cytosol)

30. Spermidine acetyltransferase (spermine), EC 2.3.1.57
   2 Acetyl-CoA + Spermine → 2 CoA + 2 H+ + N1,N12-Diacetylspermine  (cytosol)

31. acetyl-CoA:phosphinothricin N-acetyltransferase, EC 2.3.1.183
   Acetyl-CoA + Phosphinothricin ⇌ CoA + N-Acetylphinothricin  (cytosol)

32. 10-Formyltetrahydrofolate:L-glutamate ligase (ADP-forming), EC 6.3.2.12, 6.3.2.17
   ATP + L-Glutamate + 10-Formyltetrahydrofolate → ADP + Phosphate + H+ + 10-Formyl-THF-L-glutamate  (cytosol)

33. 10-Formyltetrahydrofolyl L-glutamate:L-glutamate gamma-ligase, EC 6.3.2.17
   ATP + L-Glutamate + 10-Formyl-THF-L-glutamate → ADP + Phosphate + H+ + 10-Formyl-THF-polyglutamate  (cytosol)

34. 4-Hydroxy-L-glutamate:2-oxoglutarate aminotransferase, EC 2.6.1.23, 2.6.1.1
   2-Oxoglutarate + 4-Hydroxy-L-glutamate ⇌ L-Glutamate + 4-Hydroxy-2-oxoglutarate  (cytosol)

35. L-Glutamate:ferredoxin oxidoreductase (transaminating), EC 1.4.7.1
   2 L-Glutamate + Oxidizedferredoxin ⇌ 2-Oxoglutarate + L-Glutamine + 2 H+ + Reducedferredoxin  (cytosol)

36. Oxalosuccinate:NADP+ oxidoreductase (decarboxylating), EC 1.1.1.42
   NADPH + CO2 + 2-Oxoglutarate → NADP + 2 H+ + Oxalosuccinate  (cytosol)

37. 2-oxoglutarate synthase (rev), EC 1.2.7.3
   CO2 + H+ + Succinyl-CoA + Reducedferredoxin ⇌ CoA + 2-Oxoglutarate + Oxidizedferredoxin  (cytosol)

38. rxn11732, EC 1.1.1.95
   NADH + 2-Oxoglutarate + H+ → NAD + 2-Hydroxyglutarate  (cytosol)

39. Reduced ferredoxin:H+ oxidoreductase, EC 1.12.7.2
   2 Oxidizedferredoxin + H2 → 2 H+ + 2 Reducedferredoxin  (cytosol)

40. 2-oxobutanoate:ferredoxin 2-oxidoreductase (CoA-propionylating), EC 1.2.7.1, 1.2.7.2
   CoA + 2-Oxobutyrate + Oxidizedferredoxin ⇌ CO2 + H+ + Propionyl-CoA + Reducedferredoxin  (cytosol)

41. 3-(indol-3-yl)pyruvate:ferredoxin oxidoreductase, EC 1.2.7.8
   CO2 + H+ + S-2-(Indol-3-yl)acetyl-CoA + Reducedferredoxin → CoA + Indolepyruvate + Oxidizedferredoxin  (cytosol)

42. rxn04286
   dTDP-4-oxo-6-deoxy-D-glucose ⇌ dTDP-3-oxo-6-deoxy-D-glucose  (cytosol)

43. PDH2, EC 1.2.7.1
   CoA + Pyruvate + FMN + H+ → CO2 + Acetyl-CoA + FMNH2  (cytosol)

44. TMDSf, EC 2.1.1.45
   5-10-Methylenetetrahydrofolate + dUMP + FMNH2 ⇌ FMN + Tetrahydrofolate + dTMP  (cytosol)

45. 5,6,7,8-Tetrahydrofolate:NAD+ oxidoreductase, EC 1.5.1.3
   NAD + Tetrahydrofolate → NADH + 3 H+ + Folate  (cytosol)

46. 5,6,7,8-Tetrahydrofolate:NADP+ oxidoreductase, EC 1.5.1.3
   NADP + Tetrahydrofolate → NADPH + 3 H+ + Folate  (cytosol)

47. glycine-cleavage system (lipoamide) irreversible, mitochondrial, EC 2.1.2.10
   Tetrahydrofolate + S-aminomethyldihydrolipoamide ⇌ NH3 + 5-10-Methylenetetrahydrofolate + Dihydrolipoamide  (cytosol)

48. 5-Methyltetrahyfrofolate:(acceptor) oxidoreductase, EC 1.5.1.20, 1.7.99.5
   5-10-Methylenetetrahydrofolate + FADH2 ⇌ FAD + 5-Methyltetrahydrofolate  (cytosol)

49. Dihydrolipoamide:NAD+ oxidoreductase, EC 1.8.1.4
   NAD + Dihydrolipoamide ⇌ NADH + H+ + Lipoamide  (cytosol)

50. 3-methyl-2-oxobutanoate:[dihydrolipoyllysine-residue, EC 1.2.4.4
   H+ + 3-Methyl-2-oxobutanoate + Lipoamide → CO2 + S-(2-Methylpropionyl)-dihydrolipoamide  (cytosol)

51. 4-methyl-2-oxopentanoate:[dihydrolipoyllysine-residue, EC 1.2.4.4
   H+ + 4MOP + Lipoamide → CO2 + S-(3-Methylbutanoyl)-dihydrolipoamide  (cytosol)

52. (S)-3-Methyl-2-oxopentanoate:[dihydrolipoyllysine-residue, EC 1.2.4.4
   H+ + Lipoamide + 3MOP → CO2 + S-(2-Methylbutanoyl)-dihydrolipoamide  (cytosol)

53. 4-methyl-2-oxopentanoate:[dihydrolipoyllysine-residue, EC 1.2.4.4
   H+ + 4MOP + Lipoamide → CO2 + S-(3-Methylbutanoyl)-dihydrolipoamide-E  (cytosol)

54. (S)-3-Methyl-2-oxopentanoate:[dihydrolipoyllysine-residue, EC 1.2.4.4
   H+ + Lipoamide + 3MOP → CO2 + S-(2-Methylbutanoyl)-dihydrolipoamide-E  (cytosol)

55. glycine-cleavage complex (lipoamide), mitochondrial, EC 1.4.4.2
   Glycine + H+ + Lipoamide ⇌ CO2 + S-aminomethyldihydrolipoamide  (cytosol)

56. Glutaryl-CoA:dihydrolipoamide S-succinyltransferase, EC 2.3.1.61
   Glutaryl-CoA + Dihydrolipoamide ⇌ CoA + S-Glutaryldihydrolipoamide  (cytosol)

57. rxn90004, EC 2.7.1.40
   Pyruvate + dCTP ⇌ Phosphoenolpyruvate + dCDP  (cytosol)

58. CTP:pyruvate O2-phosphotransferase, EC 2.7.1.40
   Phosphoenolpyruvate + CDP → Pyruvate + CTP  (cytosol)

59. rxn90005, EC 2.7.1.40
   Pyruvate + TTP ⇌ Phosphoenolpyruvate + dTDP  (cytosol)

60. UTP:pyruvate O2-phosphotransferase, EC 2.7.1.40
   UDP + Phosphoenolpyruvate → Pyruvate + UTP  (cytosol)

61. UTP:D-fructose-6-phosphate 1-phosphotransferase, EC 2.7.1.11
   UTP + D-fructose-6-phosphate → UDP + D-fructose-1,6-bisphosphate  (cytosol)

62. UTP:Sedoheptulose 7-phosphate 1-phosphotransferase, EC 2.7.1.11
   UTP + Sedoheptulose7-phosphate → UDP + Sedoheptulose 1,7-bisphosphate  (cytosol)

63. UDP-N-acetylglucosamine diphosphorylase, EC 2.7.7.23
   UTP + N-Acetyl-D-glucosamine1-phosphate ⇌ PPi + UDP-N-acetyl-D-galactosamine  (cytosol)

64. UDP-N-acetyl-D-galactosamine:D-glucuronyl-N-acetyl-1,3-beta-D-, EC 2.4.1.175
   UDP-N-acetyl-D-galactosamine + D-Glucuronyl-N-acetyl-1,3-beta-D-galactosaminylproteoglycan ⇌ UDP + N-Acetyl-beta-D-galactosaminyl-1,4-beta-D-glucuronyl-N-acetyl-1,3- beta-D-galactosaminylproteoglycan  (cytosol)

65. UDP-N-acetyl-D-galactosamine pyrophosphohydrolase (periplasm), EC 3.6.1.45
   H2O + UDP-N-acetyl-D-galactosamine → UMP + N-Acetyl-D-galactosamine 1-phosphate  (cytosol)

66. UDPMurAc(oyl-L-Ala-D-gamma-Glu-L-Lys-D-Ala-D-Ala):undecaprenyl-, EC 2.7.8.13
   Undecaprenylphosphate + UDP-N-acetylmuramoyl-L-alanyl-D-glutamyl-L-lysyl-D-alanyl-D-alanine ⇌ UMP + N-acetylmuramoyl-L-alanyl-D-glutamyl-L-lysyl-D-alanyl-D-alanine-diphosphoundecaprenol  (cytosol)

67. UDP-N-acetylglucosamine-N-acetylmuramyl-(pentapeptide)pyrophosphoryl-undecaprenol N-acetylglucosamine transferase, EC 2.4.1.227
   UDP-N-acetylglucosamine + N-acetylmuramoyl-L-alanyl-D-glutamyl-L-lysyl-D-alanyl-D-alanine-diphosphoundecaprenol ⇌ UDP + Undecaprenyl-diphospho-N-acetylmuramoyl-(N-acetylglucosamine)-L-alanyl-D-glutamyl-L-lysyl-D-alanyl-D-alanine  (cytosol)

68. Undecaprenyl-diphospho-N-acetylmuramoyl-(N-acetylglucosamine)-, EC 6.3.1.2
   ATP + NH3 + Undecaprenyl-diphospho-N-acetylmuramoyl-(N-acetylglucosamine)-L-alanyl-D-glutamyl-L-lysyl-D-alanyl-D-alanine → ADP + Phosphate + H+ + Undecaprenyl-diphospho-N-acetylmuramoyl-(N-acetylglucosamine)-L-alanyl-D-glutaminyl-L-lysyl-D-alanyl-D-alanine  (cytosol)

69. L-Alanyl-tRNA:UDP-N-acetylmuramoyl-L-alanyl-D-glutamyl-L-lysyl-D-, EC 2.3.2.10
   Undecaprenyl-diphospho-N-acetylmuramoyl-(N-acetylglucosamine)-L-alanyl-D-glutaminyl-L-lysyl-D-alanyl-D-alanine + 5 Glycyl-tRNA(Gly) → 5 H+ + Undecaprenyl-diphospho-N-acetylmuramoyl-(N-acetylglucosamine)-L- alanyl-D-glutaminyl-L-lysyl-(glycyl)5-D-alanyl-D-alanine + 5 tRNA(Gly)  (cytosol)

70. L-Alanyl-tRNA:UDP-N-acetylmuramoyl-L-alanyl-D-glutamyl-L-lysyl-D-, EC 2.3.2.10
   4 H+ + Undecaprenyl-diphospho-N-acetylmuramoyl-(N-acetylglucosamine)-L- alanyl-D-isoglutaminyl-L-lysyl-(glycyl)5-D-alanyl-D-alanine + 5 tRNA(Gly) → Undecaprenyl-diphospho-N-acetylmuramoyl-(N-acetylglucosamine)-L-alanyl-D-isoglutaminyl-L-lysyl-D-alanyl-D-alanine + 5 Glycyl-tRNA(Gly)  (cytosol)

71. L-Alanyl-tRNA:UDP-N-acetylmuramoyl-L-alanyl-D-glutamyl-L-lysyl-D-, EC 2.3.2.10
   Undecaprenyl-diphospho-N-acetylmuramoyl-(N-acetylglucosamine)-L-alanyl-D-glutaminyl-meso-2,6-diaminopimeloyl-D-alanyl-D-alanine + 5 Glycyl-tRNA(Gly) → 5 H+ + Undecaprenyl-diphospho-N-acetylmuramoyl-(N-acetylglucosamine)-L- alanyl-D-glutaminyl-meso-2,6-diaminopimeloyl-(glycyl)5-D-alanyl-D- alanine + 5 tRNA(Gly)  (cytosol)

72. N-acetyl-D-galactosamine 1-phosphatase (periplasm), EC 3.1.3.10
   H2O + N-Acetyl-D-galactosamine 1-phosphate → Phosphate + H+ + N-Acetyl-D-chondrosamine  (cytosol)

73. ITP:pyruvate O2-phosphotransferase, EC 2.7.1.40
   Phosphoenolpyruvate + IDP → Pyruvate + ITP  (cytosol)

74. ITP:D-hexose 6-phosphotransferase, EC 2.7.1.1
   D-Glucose + ITP → D-glucose-6-phosphate + IDP  (cytosol)

75. D-Glucose-6-phosphate ketol-isomerase, EC 5.3.1.9
   D-glucose-6-phosphate ⇌ D-fructose-6-phosphate  (cytosol)

76. Pyrophosphate:D-fructose-6-phosphate 1-phosphotransferase, EC 2.7.1.90
   PPi + D-fructose-6-phosphate → Phosphate + H+ + D-fructose-1,6-bisphosphate  (cytosol)

77. CTP:D-fructose-6-phosphate 1-phosphotransferase, EC 2.7.1.11
   CTP + D-fructose-6-phosphate → CDP + D-fructose-1,6-bisphosphate  (cytosol)

78. ITP:D-fructose-6-phosphate 1-phosphotransferase, EC 2.7.1.11
   ITP + D-fructose-6-phosphate → IDP + D-fructose-1,6-bisphosphate  (cytosol)

79. ITP:D-hexose 6-phosphotransferase, EC 2.7.1.1
   ITP + D-Hexose ⇌ IDP + D-Hexose 6-phosphate  (cytosol)

80. adentylate kinase (ITP), EC 2.7.4.3
   AMP + ITP ⇌ ADP + IDP  (cytosol)

81. D-Mannose-6-phosphate ketol-isomerase, EC 5.3.1.8
   D-mannose-6-phosphate ⇌ D-fructose-6-phosphate  (cytosol)

82. ITP:D-hexose 6-phosphotransferase, EC 2.7.1.1
   ITP + D-Fructose → D-fructose-6-phosphate + IDP  (cytosol)

83. ITP:D-hexose 6-phosphotransferase, EC 2.7.1.1
   ITP + D-Mannose → IDP + D-mannose-6-phosphate  (cytosol)

84. ITP:Sedoheptulose 7-phosphate 1-phosphotransferase, EC 2.7.1.11
   ITP + Sedoheptulose7-phosphate → IDP + Sedoheptulose 1,7-bisphosphate  (cytosol)

85. ITP:D-hexose 6-phosphotransferase, EC 2.7.1.1
   ITP + GLUM → IDP + D-Glucosamine phosphate  (cytosol)

86. ITP:D-hexose 6-phosphotransferase, EC 2.7.1.1
   ITP + Sorbitol → IDP + Sorbitol 6-phosphate  (cytosol)

87. N-Acylneuraminate 9-phosphate pyruvate-lyase, EC 2.5.1.57
   H2O + Phosphoenolpyruvate + N-Acyl-D-mannosamine 6-phosphate → Phosphate + H+ + N-Acylneuraminate 9-phosphate  (cytosol)

88. CTP:Sedoheptulose 7-phosphate 1-phosphotransferase, EC 2.7.1.11
   CTP + Sedoheptulose7-phosphate → CDP + Sedoheptulose 1,7-bisphosphate  (cytosol)

89. CTP:N-acylneuraminate cytidylyltransferase, EC 2.7.7.43
   CTP + N-Acylneuraminate → PPi + CMP-N-acylneuraminate  (cytosol)

90. CDP-diacylglycerol synthetase (n-C12:0), EC 2.7.7.41
   CTP + 1,2-didodecanoyl-sn-glycerol 3-phosphate ⇌ PPi + CDP-1,2-didodecanoylglycerol  (cytosol)

91. Phosphatidylglycerol synthase (n-C12:0), EC 2.7.8.5
   Glycerol-3-phosphate + CDP-1,2-didodecanoylglycerol ⇌ CMP + Phosphatidylglycerophosphate didodecanoyl  (cytosol)

92. phosphatidylglycerol phosphate phosphatase (n-C14:0), EC 3.1.3.27
   H2O + Phosphatidylglycerophosphate didodecanoyl → Phosphate + H+ + Phosphatidylglycerol didodecanoyl  (cytosol)

93. Phospholipase A2 (phosphatidylglycerol, n-C12:0) (periplasm), EC 3.1.1.4
   H2O + Phosphatidylglycerol didodecanoyl → H+ + ddca + 1-Acyl-sn-glycero-3-phosphoglycerol dodecanoyl  (cytosol)

94. fatty-acid-CoA ligase (dodecanoate transport via vectoral Co-A coupling), EC 6.2.1.3
   ATP + CoA + H+ + ddca → PPi + AMP + Lauroyl-CoA  (cytosol)

95. Phosphatidylserine syntase (n-C12:0), EC 2.7.8.8
   L-Serine + CDP-1,2-didodecanoylglycerol → CMP + H+ + phosphatidylserine didodecanoyl  (cytosol)

96. Phosphatidylserine decarboxylase (n-C12:0), EC 4.1.1.65
   2 H+ + phosphatidylserine didodecanoyl ⇌ CO2 + phosphatidylethanolamine didodecanoyl  (cytosol)

97. Phospholipase A2 (phosphatidylethanolamine, n-C12:0) (periplasm), EC 3.1.1.4
   H2O + phosphatidylethanolamine didodecanoyl → H+ + ddca + 1-Acyl-sn-glycero-3-phosphoethanolamine dodecanoyl  (cytosol)

98. CDP-diacylglycerol synthetase (n-C14:0), EC 2.7.7.41
   CTP + 1,2-ditetradecanoyl-sn-glycerol 3-phosphate ⇌ PPi + CDP-1,2-ditetradecanoylglycerol  (cytosol)

99. Phosphatidylglycerol synthase (n-C14:0), EC 2.7.8.5
   Glycerol-3-phosphate + CDP-1,2-ditetradecanoylglycerol ⇌ CMP + Phosphatidylglycerophosphate ditetradecanoyl  (cytosol)

100. phosphatidylglycerol phosphate phosphatase (n-C14:0), EC 3.1.3.27
   H2O + Phosphatidylglycerophosphate ditetradecanoyl → Phosphate + H+ + Phosphatidylglycerol ditetradecanoyl  (cytosol)

101. Phospholipase A2 (phosphatidylglycerol, n-C14:0) (periplasm), EC 3.1.1.4
   H2O + Phosphatidylglycerol ditetradecanoyl → H+ + Myristic acid + 1-Acyl-sn-glycero-3-phosphoglycerol tetradecanoyl  (cytosol)

102. Phosphatidylserine syntase (n-C14:0), EC 2.7.8.8
   L-Serine + CDP-1,2-ditetradecanoylglycerol → CMP + H+ + phosphatidylserine ditetradecanoyl  (cytosol)

103. Phosphatidylserine decarboxylase (n-C14:0), EC 4.1.1.65
   2 H+ + phosphatidylserine ditetradecanoyl ⇌ CO2 + phosphatidylethanolamine ditetradecanoyl  (cytosol)

104. Phospholipase A2 (phosphatidylethanolamine, n-C14:0) (periplasm), EC 3.1.1.4
   H2O + phosphatidylethanolamine ditetradecanoyl → H+ + Myristic acid + 1-Acyl-sn-glycero-3-phosphoethanolamine tetradecanoyl  (cytosol)

105. CDP-diacylglycerol synthetase (n-C14:1), EC 2.7.7.41
   CTP + 1,2-ditetradec-7-enoyl-sn-glycerol 3-phosphate ⇌ PPi + CDP-1,2-ditetradec-7-enoylglycerol  (cytosol)

106. Phosphatidylglycerol synthase (n-C14:1), EC 2.7.8.5
   Glycerol-3-phosphate + CDP-1,2-ditetradec-7-enoylglycerol ⇌ CMP + Phosphatidylglycerophosphate ditetradec-7-enoyl  (cytosol)

107. phosphatidylglycerol phosphate phosphatase (n-C14:1), EC 3.1.3.27
   H2O + Phosphatidylglycerophosphate ditetradec-7-enoyl → Phosphate + H+ + Phosphatidylglycerol ditetradec-7-enoyl  (cytosol)

108. Phospholipase A2 (phosphatidylglycerol, n-C14:1) (periplasm), EC 3.1.1.4
   H2O + Phosphatidylglycerol ditetradec-7-enoyl → H+ + tetradecenoate + 1-Acyl-sn-glycero-3-phosphoglycerol tetradec-7-enoyl  (cytosol)

109. fatty-acid-CoA ligase (tetradecenoate transport via vectoral Co-A coupling), EC 6.2.1.3
   ATP + CoA + H+ + tetradecenoate → PPi + AMP + Tetradecenoyl-CoA  (cytosol)

110. Phosphatidylserine syntase (n-C14:1), EC 2.7.8.8
   L-Serine + CDP-1,2-ditetradec-7-enoylglycerol → CMP + H+ + phosphatidylserine ditetradec-7-enoyl  (cytosol)

111. Phosphatidylserine decarboxylase (n-C14:1), EC 4.1.1.65
   2 H+ + phosphatidylserine ditetradec-7-enoyl ⇌ CO2 + phosphatidylethanolamine ditetradec-7-enoyl  (cytosol)

112. Phospholipase A2 (phosphatidylethanolamine, n-C14:1) (periplasm), EC 3.1.1.4
   H2O + phosphatidylethanolamine ditetradec-7-enoyl → H+ + tetradecenoate + 1-Acyl-sn-glycero-3-phosphoethanolamine tetradec-7-enoyl  (cytosol)

113. CDP-diacylglycerol synthetase (n-C16:0), EC 2.7.7.41
   CTP + 1,2-dihexadecanoyl-sn-glycerol 3-phosphate ⇌ PPi + CDP-1,2-dihexadecanoylglycerol  (cytosol)

114. Phosphatidylglycerol synthase (n-C16:0), EC 2.7.8.5
   Glycerol-3-phosphate + CDP-1,2-dihexadecanoylglycerol → CMP + Phosphatidylglycerophosphate dihexadecanoyl  (cytosol)

115. phosphatidylglycerol phosphate phosphatase (n-C16:0), EC 3.1.3.27
   H2O + Phosphatidylglycerophosphate dihexadecanoyl → Phosphate + H+ + Phosphatidylglycerol dihexadecanoyl  (cytosol)

116. Phospholipase A2 (phosphatidylglycerol, n-C16:0) (periplasm), EC 3.1.1.4
   H2O + Phosphatidylglycerol dihexadecanoyl → H+ + Palmitate + 1-Acyl-sn-glycero-3-phosphoglycerol hexadecanoyl  (cytosol)

117. Phosphatidylserine syntase (n-C16:0), EC 2.7.8.8
   L-Serine + CDP-1,2-dihexadecanoylglycerol → CMP + H+ + phosphatidylserine dihexadecanoyl  (cytosol)

118. Phosphatidylserine decarboxylase (n-C16:0), EC 4.1.1.65
   2 H+ + phosphatidylserine dihexadecanoyl ⇌ CO2 + phosphatidylethanolamine dihexadecanoyl  (cytosol)

119. Phospholipase A2 (phosphatidylethanolamine, n-C16:0) (periplasm), EC 3.1.1.4
   H2O + phosphatidylethanolamine dihexadecanoyl → H+ + Palmitate + 1-Acyl-sn-glycero-3-phosphoethanolamine hexadecanoyl  (cytosol)

120. CDP-diacylglycerol synthetase (n-C16:1), EC 2.7.7.41
   CTP + 1,2-dihexadec-9-enoyl-sn-glycerol 3-phosphate ⇌ PPi + CDP-1,2-dihexadec-9-enoylglycerol  (cytosol)

121. Phosphatidylglycerol synthase (n-C16:1), EC 2.7.8.5
   Glycerol-3-phosphate + CDP-1,2-dihexadec-9-enoylglycerol ⇌ CMP + Phosphatidylglycerophosphate dihexadec-9-enoyl  (cytosol)

122. phosphatidylglycerol phosphate phosphatase (n-C16:1), EC 3.1.3.27
   H2O + Phosphatidylglycerophosphate dihexadec-9-enoyl → Phosphate + H+ + Phosphatidylglycerol dihexadec-9-enoyl  (cytosol)

123. cyclopropane fatty acid synthase (Phosphatidylglycerol, n-C16:0), EC 2.1.1.79
   2 S-Adenosyl-L-methionine + Phosphatidylglycerol dihexadec-9-enoyl → 2 S-Adenosyl-homocysteine + 2 H+ + cyclopropane phosphatidylglycerol dihexadec-9,10-cyclo-anoyl  (cytosol)

124. Phospholipase A2 (phosphatidylglycerol, n-C16:1) (periplasm), EC 3.1.1.4
   H2O + Phosphatidylglycerol dihexadec-9-enoyl → H+ + hexadecenoate + 1-Acyl-sn-glycero-3-phosphoglycerol hexadec-9-enoyl  (cytosol)

125. fatty-acid-CoA ligase (hexadecenoate transport via vectoral Co-A coupling), EC 6.2.1.3
   ATP + CoA + H+ + hexadecenoate → PPi + AMP + Hexadecenoyl-CoA  (cytosol)

126. Phosphatidylserine syntase (n-C16:1), EC 2.7.8.8
   L-Serine + CDP-1,2-dihexadec-9-enoylglycerol → CMP + H+ + phosphatidylserine dihexadec-9-enoyl  (cytosol)

127. Phosphatidylserine decarboxylase (n-C16:1), EC 4.1.1.65
   2 H+ + phosphatidylserine dihexadec-9-enoyl ⇌ CO2 + phosphatidylethanolamine dihexadec-9enoyl  (cytosol)

128. cyclopropane fatty acid synthase (Phosphatidylethanolamine, n-C16:0), EC 2.1.1.79
   2 S-Adenosyl-L-methionine + phosphatidylethanolamine dihexadec-9enoyl → 2 S-Adenosyl-homocysteine + 3 H+ + cyclopropane phosphatidylethanolamine dihexadec-9,10-cyclo-anoyl  (cytosol)

129. Phospholipase A2 (phosphatidylethanolamine, n-C16:1) (periplasm), EC 3.1.1.4
   H2O + phosphatidylethanolamine dihexadec-9enoyl → H+ + hexadecenoate + 1-Acyl-sn-glycero-3-phosphoethanolamine hexadec-9-enoyl  (cytosol)

130. CDP-diacylglycerol synthetase (n-C18:0), EC 2.7.7.41
   CTP + 1,2-dioctadecanoyl-sn-glycerol 3-phosphate ⇌ PPi + CDP-1,2-dioctadecanoylglycerol  (cytosol)

131. Phosphatidylglycerol synthase (n-C18:0), EC 2.7.8.5
   Glycerol-3-phosphate + CDP-1,2-dioctadecanoylglycerol ⇌ CMP + Phosphatidylglycerophosphate dioctadecanoyl  (cytosol)

132. phosphatidylglycerol phosphate phosphatase (n-C18:0), EC 3.1.3.27
   H2O + Phosphatidylglycerophosphate dioctadecanoyl → Phosphate + H+ + Phosphatidylglycerol dioctadecanoyl  (cytosol)

133. Phospholipase A2 (phosphatidylglycerol, n-C18:0) (periplasm), EC 3.1.1.4
   H2O + Phosphatidylglycerol dioctadecanoyl → H+ + ocdca + 1-Acyl-sn-glycero-3-phosphoglycerol octadecanoyl  (cytosol)

134. fatty-acid-CoA ligase (octadecanoate transport via vectoral Co-A coupling), EC 6.2.1.3
   ATP + CoA + H+ + ocdca → PPi + AMP + strcoa  (cytosol)

135. G3POA_BS, EC 2.3.1.15
   Glycerol-3-phosphate + 0.1 Palmitoyl-CoA + 0.03 strcoa + 0.03 Myristoyl-CoA + 0.07 fa11coa + 0.17 fa12coa + 0.01 fa1coa + 0.2 fa3coa + 0.34 fa4coa + 0.05 fa6coa ⇌ CoA + 0.01 1ag3p_BS  (cytosol)

136. glycerol-3-phosphate O-acyltransferase, EC 2.3.1.15
   Glycerol-3-phosphate + 0.1 Palmitoyl-CoA + 0.03 strcoa + 0.03 Myristoyl-CoA + 0.07 Iso-C17:0 CoA + 0.17 Anteiso-C17:0 CoA + 0.01 Iso-C14:0 CoA + 0.2 Iso-C15:0 CoA + 0.34 Anteiso-C15:0 CoA + 0.05 Iso-C16:0 CoA ⇌ CoA + 0.01 1ag3p_BS  (cytosol)

137. stearoyl-1-acylglycerol-3-phosphate O-acyltransferase, EC 2.3.1.51
   strcoa + 1-octadecanoyl-sn-glycerol 3-phosphate → CoA + 1,2-dioctadecanoyl-sn-glycerol 3-phosphate  (cytosol)

138. Phosphatidate phosphatase (n-C18:0), EC 3.1.3.4
   H2O + 1,2-dioctadecanoyl-sn-glycerol 3-phosphate → Phosphate + H+ + 1,2-Diacyl-sn-glycerol dioctadecanoyl  (cytosol)

139. diacylglycerol kinase (n-C18:0), EC 2.7.1.107
   ATP + 1,2-Diacyl-sn-glycerol dioctadecanoyl → ADP + 1,2-dioctadecanoyl-sn-glycerol 3-phosphate  (cytosol)

140. Phospholipase A2 (phosphatidate, n-C18:0) (periplasm), EC 3.1.1.4
   H2O + 1,2-dioctadecanoyl-sn-glycerol 3-phosphate → H+ + ocdca + 1-octadecanoyl-sn-glycerol 3-phosphate  (cytosol)

141. Phospholipase A2 (phosphatidylethanolamine, n-C18:0) (periplasm), EC 3.1.1.4
   H2O + phosphatidylethanolamine dioctadecanoyl ⇌ 3 H+ + ocdca + L-2-Lysophosphatidylethanolamine  (cytosol)

142. 1-octadecanoyl-sn-glycerol 3-phosphate O-acyltransferase (n-C18:0), EC 2.3.1.51
   Octadecanoyl-ACP + 1-octadecanoyl-sn-glycerol 3-phosphate → ACP + 1,2-dioctadecanoyl-sn-glycerol 3-phosphate  (cytosol)

143. 1-tetradec-7-enoyl-sn-glycerol 3-phosphate O-acyltransferase (n-C14:1), EC 2.3.1.51
   Tetradecenoyl-ACP + 1-tetradec-7-enoyl-sn-glycerol 3-phosphate ⇌ ACP + 1,2-ditetradec-7-enoyl-sn-glycerol 3-phosphate  (cytosol)

144. 1-octadec-7-enoyl-sn-glycerol 3-phosphate O-acyltransferase (n-C18:1), EC 2.3.1.51
   Octadecenoyl-ACP + 1-octadec-11-enoyl-sn-glycerol 3-phosphate ⇌ ACP + 1,2-dioctadec-11-enoyl-sn-glycerol 3-phosphate  (cytosol)

145. glycerol-3-phosphate acyltransferase (C14:1), EC 2.3.1.15
   Glycerol-3-phosphate + Tetradecenoyl-ACP ⇌ ACP + 1-tetradec-7-enoyl-sn-glycerol 3-phosphate  (cytosol)

146. glycerol-3-phosphate acyltransferase (C18:1), EC 2.3.1.15
   Glycerol-3-phosphate + Octadecenoyl-ACP ⇌ ACP + 1-octadec-11-enoyl-sn-glycerol 3-phosphate  (cytosol)

147. CDP-diacylglycerol synthetase (n-C18:1), EC 2.7.7.41
   CTP + 1,2-dioctadec-11-enoyl-sn-glycerol 3-phosphate ⇌ PPi + CDP-1,2-dioctadec-11-enoylglycerol  (cytosol)

148. Phosphatidylglycerol synthase (n-C18:1), EC 2.7.8.5
   Glycerol-3-phosphate + CDP-1,2-dioctadec-11-enoylglycerol ⇌ CMP + Phosphatidylglycerophosphate dioctadec-11-enoyl  (cytosol)

149. phosphatidylglycerol phosphate phosphatase (n-C18:1), EC 3.1.3.27
   H2O + Phosphatidylglycerophosphate dioctadec-11-enoyl → Phosphate + H+ + Phosphatidylglycerol dioctadec-11-enoyl  (cytosol)

150. cyclopropane fatty acid synthase (Phosphatidylglycerol, n-C18:0), EC 2.1.1.79
   2 S-Adenosyl-L-methionine + Phosphatidylglycerol dioctadec-11-enoyl → 2 S-Adenosyl-homocysteine + 2 H+ + cyclopropane phosphatidylglycerol dioctadec-11,12-cyclo-anoyl  (cytosol)

151. Phospholipase A2 (phosphatidylglycerol, n-C18:1) (periplasm), EC 3.1.1.4
   H2O + Phosphatidylglycerol dioctadec-11-enoyl → H+ + octadecenoate + 1-Acyl-sn-glycero-3-phosphoglycerol octadec-11-enoyl  (cytosol)

152. fatty-acid-CoA ligase (octadecenoate transport via vectoral Co-A coupling), EC 6.2.1.3
   ATP + CoA + H+ + octadecenoate → PPi + AMP + Octadecenoyl-CoA  (cytosol)

153. Phosphatidylserine syntase (n-C18:1), EC 2.7.8.8
   L-Serine + CDP-1,2-dioctadec-11-enoylglycerol → CMP + H+ + phosphatidylserine dioctadec-11-enoyl  (cytosol)

154. Phosphatidylserine decarboxylase (n-C18:1), EC 4.1.1.65
   2 H+ + phosphatidylserine dioctadec-11-enoyl ⇌ CO2 + phosphatidylethanolamine dioctadec-11-enoyl  (cytosol)

155. cyclopropane fatty acid synthase (Phosphatidylethanolamine, n-C18:0), EC 2.1.1.79
   2 S-Adenosyl-L-methionine + phosphatidylethanolamine dioctadec-11-enoyl → 2 S-Adenosyl-homocysteine + 3 H+ + cyclopropane phosphatidylethanolamine dioctadec-11,12-cyclo-anoyl  (cytosol)

156. Phospholipase A2 (phosphatidylethanolamine, n-C18:1) (periplasm), EC 3.1.1.4
   H2O + phosphatidylethanolamine dioctadec-11-enoyl → H+ + L-2-Lysophosphatidylethanolamine + octadecenoate  (cytosol)

157. Phosphatidate phosphatase (n-C18:1), EC 3.1.3.4
   H2O + 1,2-dioctadec-11-enoyl-sn-glycerol 3-phosphate → Phosphate + H+ + 1,2-Diacyl-sn-glycerol dioctadec-11-enoyl  (cytosol)

158. diacylglycerol kinase (n-C18:1), EC 2.7.1.107
   ATP + 1,2-Diacyl-sn-glycerol dioctadec-11-enoyl → ADP + 1,2-dioctadec-11-enoyl-sn-glycerol 3-phosphate  (cytosol)

159. Phospholipase A2 (phosphatidate, n-C18:1) (periplasm), EC 3.1.1.4
   H2O + 1,2-dioctadec-11-enoyl-sn-glycerol 3-phosphate → H+ + octadecenoate + 1-octadec-11-enoyl-sn-glycerol 3-phosphate  (cytosol)

160. Phosphatidate phosphatase (n-C14:1), EC 3.1.3.4
   H2O + 1,2-ditetradec-7-enoyl-sn-glycerol 3-phosphate → Phosphate + H+ + 1,2-Diacyl-sn-glycerol ditetradec-7-enoyl  (cytosol)

161. diacylglycerol kinase (n-C14:1), EC 2.7.1.107
   ATP + 1,2-Diacyl-sn-glycerol ditetradec-7-enoyl → ADP + 1,2-ditetradec-7-enoyl-sn-glycerol 3-phosphate  (cytosol)

162. Phospholipase A2 (phosphatidate, n-C14:1) (periplasm), EC 3.1.1.4
   H2O + 1,2-ditetradec-7-enoyl-sn-glycerol 3-phosphate → H+ + tetradecenoate + 1-tetradec-7-enoyl-sn-glycerol 3-phosphate  (cytosol)

163. Phosphatidylserine syntase (n-C18:0), EC 2.7.8.8
   L-Serine + CDP-1,2-dioctadecanoylglycerol → CMP + H+ + phosphatidylserine dioctadecanoyl  (cytosol)

164. Phosphatidylserine decarboxylase (n-C18:0), EC 4.1.1.65
   2 H+ + phosphatidylserine dioctadecanoyl ⇌ CO2 + phosphatidylethanolamine dioctadecanoyl  (cytosol)

165. ribonucleoside-triphosphate reductase (CTP) (flavodoxin)
   CTP + flavodoxin (reduced) ⇌ H2O + dCTP + flavodoxin (oxidized)  (cytosol)

166. flavodoxin reductase (NADPH), EC 1.18.1.2
   NADPH + H+ + flavodoxin (oxidized) ⇌ NADP + flavodoxin (reduced)  (cytosol)

167. ribonucleoside-triphosphate reductase (ATP) (flavodoxin)
   ATP + flavodoxin (reduced) ⇌ H2O + dATP + flavodoxin (oxidized)  (cytosol)

168. rxn90003, EC 2.7.2.3
   H+ + dATP + 3-Phosphoglycerate ⇌ dADP + 1,3-Bisphospho-D-glycerate  (cytosol)

169. rxn90002, EC 2.7.2.3
   H+ + 3-Phosphoglycerate + dGTP ⇌ 1,3-Bisphospho-D-glycerate + dGDP  (cytosol)

170. mevalonate kinase (ctp), EC 2.7.1.36
   CTP + Mevalonic acid → CDP + 5-phosphomevalonate  (cytosol)

171. phosphopantothenate-cysteine ligase, EC 6.3.2.5
   CTP + L-Cysteine + 4-phosphopantothenate → Phosphate + H+ + CDP + (R)-4'-Phosphopantothenoyl-L-cysteine  (cytosol)

172. isoheptadecanoyl-phosphatidate cytidylyltransferase, EC 2.7.7.41
   CTP + 1,2-diisoheptadecanoyl-sn-glycerol 3-phosphate ⇌ PPi + CDP-1,2-diisoheptadecanoylglycerol  (cytosol)

173. isoheptadecanoyl-CDPdiacylglycerol-serine O-phosphatidyltransferase, EC 2.7.8.8
   L-Serine + CDP-1,2-diisoheptadecanoylglycerol → CMP + H+ + Diisoheptadecanoylphosphatidylserine  (cytosol)

174. isoheptadecanoyl-CDPdiacylglycerol:sn-glycerol-3-phosphate 3-phosphatidyltransferase, EC 2.7.8.5
   Glycerol-3-phosphate + CDP-1,2-diisoheptadecanoylglycerol → CMP + Diisoheptadecanoylphosphatidylglycerophosphate  (cytosol)

175. isoheptadecanoyl-Phosphatidylglycerophosphate phosphohydrolase, EC 3.1.3.27
   H2O + Diisoheptadecanoylphosphatidylglycerophosphate → Phosphate + H+ + Diisoheptadecanoylphosphatidylglycerol  (cytosol)

176. anteisoheptadecanoyl-phosphatidate cytidylyltransferase, EC 2.7.7.41
   CTP + 1,2-dianteisoheptadecanoyl-sn-glycerol 3-phosphate ⇌ PPi + CDP-1,2-dianteisoheptadecanoylglycerol  (cytosol)

177. anteisoheptadecanoyl-CDPdiacylglycerol-serine O-phosphatidyltransferase, EC 2.7.8.8
   L-Serine + CDP-1,2-dianteisoheptadecanoylglycerol → CMP + H+ + Dianteisoheptadecanoylphosphatidylserine  (cytosol)

178. anteisoheptadecanoyl-CDPdiacylglycerol:sn-glycerol-3-phosphate 3-phosphatidyltransferase, EC 2.7.8.5
   Glycerol-3-phosphate + CDP-1,2-dianteisoheptadecanoylglycerol → CMP + Dianteisoheptadecanoylphosphatidylglycerophosphate  (cytosol)

179. anteisoheptadecanoyl-Phosphatidylglycerophosphate phosphohydrolase, EC 3.1.3.27
   H2O + Dianteisoheptadecanoylphosphatidylglycerophosphate → Phosphate + H+ + Dianteisoheptadecanoylphosphatidylglycerol  (cytosol)

180. isotetradecanoyl-phosphatidate cytidylyltransferase, EC 2.7.7.41
   CTP + 1,2-diisotetradecanoyl-sn-glycerol 3-phosphate ⇌ PPi + CDP-1,2-diisotetradecanoylglycerol  (cytosol)

181. isotetradecanoyl-CDPdiacylglycerol-serine O-phosphatidyltransferase, EC 2.7.8.8
   L-Serine + CDP-1,2-diisotetradecanoylglycerol → CMP + H+ + Diisotetradecanoylphosphatidylserine  (cytosol)